De Novo Triacylglycerol Biosynthesis TG(8:0/12:0/i-22:0) (SMP0106374, PW107415)

Organism: Rattus norvegicus
Category: Metabolic

Summary
A triglyceride (TG, triacylglycerol, TAG, or triacylglyceride) is an ester derived from glycerol and three fatty acids. Triglycerides are the main constituents of body fat in humans and other animals, as well as vegetable fat. They are also present in the blood to enable the bidirectional transference of adipose fat and blood glucose from the liver, and are a major component of human skin oils (Wikipedia). De novo biosynthesis of triglycerides is also known as the phosphatidic acid pathway, and it is mainly associated with the liver and adipose tissue. All membrane-localized enzymes are coloured dark green in the image. First, dihydroxyacetone phosphate (or glycerone phosphate) from glycolysis is used by the cytosolic enzyme glycerol-3-phosphate dehydrogenase [NAD(+)] to synthesize sn-glycerol 3-phosphate. Second, the mitochondrial outer membrane enzyme glycerol-3-phosphate acyltransferase esterifies an acyl-group to the sn-1 position of sn-glycerol 3-phosphate to form 1-acyl-sn-glycerol 3-phosphate (lysophosphatidic acid or LPA). The next three steps are localized to the endoplasmic reticulum membrane. The enzyme 1-acyl-sn-glycerol-3-phosphate acyltransferase converts LPA into phosphatidic acid (1,2-diacyl-sn-glycerol 3-phosphate) by esterifying an acyl-group to the sn-2 position of the glycerol backbone. Next, magnesium-dependent phosphatidate phosphatase catalyzes the conversion of phosphatidic acid into diacylglycerol. Last, the enzyme diacylglycerol O-acyltransferase synthesizes triacylglycerol from diacylglycerol and a fatty acyl-CoA.

Proteins
Glycerol-3-phosphate dehydrogenase [NAD(+)] (Gpd1l, D3ZAP9); Glycerol-3-phosphate acyltransferase 2, mitochondrial (Gpat2, D3ZI76); 1-acylglycerol-3-phosphate O-acyltransferase 1; Lipin 2; Diacylglycerol O-acyltransferase 1 (Dgat1, Q9ERM3)

Metabolites
Coenzyme A; DG(8:0/12:0/0:0); Dihydroxyacetone phosphate; Glycerol 3-phosphate; Hydrogen Ion; Isodocosanoyl-CoA; LPA(8:0/0:0); Lauroyl-CoA; NAD; NADH; Octanoyl-CoA; PA(8:0/12:0); Phosphate; TG(8:0/12:0/i-22:0); Water

Reactions and transport
1. NADH + Dihydroxyacetone phosphate + Hydrogen Ion => NAD + Glycerol 3-phosphate; catalysed by Glycerol-3-phosphate dehydrogenase [NAD(+)], cytoplasmic (Gpd1l)
2. Octanoyl-CoA + Glycerol 3-phosphate => Coenzyme A + LPA(8:0/0:0); catalysed by Glycerol-3-phosphate acyltransferase 2, mitochondrial (Gpat2)
3. Transport: LPA(8:0/0:0) [Mitochondrial Outer Membrane] => LPA(8:0/0:0) [Endoplasmic Reticulum Membrane]
4. LPA(8:0/0:0) + Lauroyl-CoA => Coenzyme A + PA(8:0/12:0); catalysed by 1-acylglycerol-3-phosphate O-acyltransferase 1
5. PA(8:0/12:0) + Water => DG(8:0/12:0/0:0) + Phosphate; catalysed by Lipin 2
6. DG(8:0/12:0/0:0) + Isodocosanoyl-CoA => Coenzyme A + TG(8:0/12:0/i-22:0); catalysed by Diacylglycerol O-acyltransferase (Dgat1)

Linked pathways
Glycolysis via Dihydroxyacetone phosphate